Peptidoglycan biosynthesis in Treponema pallidum subsp. pallidum str. Nichols
Subsystem of 243276.9 (emmamglass/PATHGENN), a genome-scale metabolic model of Treponema pallidum subsp. pallidum str. Nichols. It holds 6 reactions and 8 genes.
The model file names no subsystems; reactions are grouped by the subsystem or pathway that their identifiers have in BiGG, VMH, KEGG or MetaCyc, so a group may be only a fragment of its pathway.
The model names genes by KEGG entries, such as tpa:TP_0386. These are probably homologs, not this organism's own genes.

1. Udp-N-Acetylmuramoyl-L-Alanyl-D-Glutamyl-L-Lysine:Alanyl-D-Alanine Ligase (Adp-Forming) (rxn03140_c), EC 6.3.2.10
   UDP-N-acetylmuramoyl-L-alanyl-D-glutamyl-L-lysine + ATP + Ala-Ala <-> UDP-N-acetylmuramoyl-L-alanyl-D-glutamyl-L-lysyl-D-alanyl-D-alanine + ADP + Phosphate + H+  (cytosol)
   Genes: tpa:TP_0386 or halk:CUU95_12670 or slac:SKTS_14590 or hmo:HM1_1592

2. Undecaprenyl-diphosphate phosphohydrolase (rxn03901_c), EC 3.6.1.27
   Bactoprenyl diphosphate + H2O -> Phosphate + 2 H+ + Undecaprenylphosphate  (cytosol)
   Genes: tmai:FVE67_06405 or rhr:CKA34_00620

3. Udpmurac(Oyl-L-Ala-D-Gamma-Glu-L-Lys-D-Ala-D-Ala):Undecaprenyl-Phosphate Phospho-N-Acetylmuramoyl-Pentapeptide-Transferase (rxn03903_c), EC 2.7.8.13
   Undecaprenylphosphate + UDPMurAc(oyl-L-Ala-D-gamma-Glu-L-Lys-D-Ala-D-Ala) <-> MurAc(oyl-L-Ala-D-gamma-Glu-L-Lys-D-Ala-D-Ala)-diphospho- undecaprenol + UMP  (cytosol)
   Genes: tpa:TP_0345

4. Udp-N-Acetylmuramoyl-L-Alanyl-Gamma-D-Glutamyl-Meso-2,6-Diaminopimeloyl-D-Alanyl-D-Alanine:Undecaprenyl-Phosphate Phospho-N-Acetylmuramoyl-Pentapeptide-Transferase (rxn03904_c), EC 2.7.8.13
   UDP-N-acetylmuramoyl-L-alanyl-D-glutamyl-6-carboxy-L-lysyl-D-alanyl- D-alanine + Undecaprenylphosphate <-> Undecaprenyl-diphospho-N-acetylmuramoyl-L-alanyl-D-glutamyl-meso-2-6-diaminopimeloyl-D-alanyl-D-alanine + UMP  (cytosol)
   Genes: tpa:TP_0345

5. Udp-N-Acetyl-D-Glucosamine:Undecaprenyl-Diphospho-N-Acetylmuramoyl-L-Alanyl-Gamma-D-Glutamyl-Meso-2,6-Diaminopimeloyl-D-Alanyl-D-Alanine 4-Beta-N-Acetylglucosaminlytransferase (rxn03408_c), EC 2.4.1.227
   Undecaprenyl-diphospho-N-acetylmuramoyl-L-alanyl-D-glutamyl-meso-2-6-diaminopimeloyl-D-alanyl-D-alanine + UDP-N-acetylglucosamine <-> Undecaprenyl-diphospho-N-acetylmuramoyl--N-acetylglucosamine-L-ala-D-glu-meso-2-6-diaminopimeloyl-D-ala-D-ala + UDP  (cytosol)
   Genes: tpa:TP_0523

6. Udp-N-Acetyl-D-Glucosamine:N-Acetyl-Alpha-D-Muramyl(Oyl-L-Ala-Gamma-D-Glu-L-Lys-D-Ala-D-Ala)-Diphosphoundecaprenol 4-Beta-N-Acetylglucosaminlytransferase (rxn03933_c), EC 2.4.1.227
   UDP-N-acetylglucosamine + MurAc(oyl-L-Ala-D-gamma-Glu-L-Lys-D-Ala-D-Ala)-diphospho- undecaprenol <-> Undecaprenyl-diphospho-N-acetylmuramoyl-(N-acetylglucosamine)-L-alanyl-gamma-D-glutamyl-L-lysyl-D-alanyl-D-alanine + UDP  (cytosol)
   Genes: tpa:TP_0523

Genes: tpa:TP_0345, tpa:TP_0386, halk:CUU95_12670, slac:SKTS_14590, hmo:HM1_1592, tpa:TP_0523, tmai:FVE67_06405, rhr:CKA34_00620